# Fatty acid biosynthesis - Acinetobacter sp. LoGeW2-3
KEGG pathway acig00061
Organism: Acinetobacter sp. LoGeW2-3 (Prokaryotes > Bacteria > other Gammaproteobacteria > Acinetobacter)
Genes are placed on KEGG's reference pathway by orthology. The organism may not use every step.
Only part of this genome's gene assignments is listed here.
Class: Metabolism > Lipid metabolism

Reactions
(3R)-3-Hydroxybutanoyl-[acyl-carrier protein] <=> But-2-enoyl-[acyl-carrier protein]. (3R)-3-Hydroxybutanoyl-[acyl-carrier protein] <=> But-2-enoyl-[acyl-carrier protein] + H2O (R04428, EC 4.2.1.59). Catalysed by 3-hydroxyacyl-[acyl-carrier-protein] dehydratase: fabZ (BS636_14175).
(3R)-3-Hydroxyhexanoyl-[acyl-carrier protein] <=> trans-Hex-2-enoyl-[acp]. (3R)-3-Hydroxyhexanoyl-[acyl-carrier protein] <=> trans-Hex-2-enoyl-[acp] + H2O (R04954, EC 4.2.1.59). Catalysed by 3-hydroxyacyl-[acyl-carrier-protein] dehydratase: fabZ.
(3R)-3-Hydroxyoctanoyl-[acyl-carrier protein] <=> trans-Oct-2-enoyl-[acp]. (3R)-3-Hydroxyoctanoyl-[acyl-carrier protein] <=> trans-Oct-2-enoyl-[acp] + H2O (R04537, EC 4.2.1.59). Catalysed by 3-hydroxyacyl-[acyl-carrier-protein] dehydratase: fabZ.
(3R)-3-Hydroxydecanoyl-[acyl-carrier protein] <=> trans-Dec-2-enoyl-[acp]. (3R)-3-Hydroxydecanoyl-[acyl-carrier protein] <=> trans-Dec-2-enoyl-[acp] + H2O (R04535, EC 4.2.1.59). Catalysed by 3-hydroxyacyl-[acyl-carrier-protein] dehydratase: fabZ.
(3R)-3-Hydroxydodecanoyl-[acyl-carrier protein] <=> trans-Dodec-2-enoyl-[acp]. (3R)-3-Hydroxydodecanoyl-[acyl-carrier protein] <=> trans-Dodec-2-enoyl-[acp] + H2O (R04965, EC 4.2.1.59). Catalysed by 3-hydroxyacyl-[acyl-carrier-protein] dehydratase: fabZ.
(3R)-3-Hydroxytetradecanoyl-[acyl-carrier protein] <=> trans-Tetradec-2-enoyl-[acp]. (3R)-3-Hydroxytetradecanoyl-[acyl-carrier protein] <=> trans-Tetradec-2-enoyl-[acp] + H2O (R04568, EC 4.2.1.59). Catalysed by 3-hydroxyacyl-[acyl-carrier-protein] dehydratase: fabZ.
(3R)-3-Hydroxypalmitoyl-[acyl-carrier protein] <=> trans-Hexadec-2-enoyl-[acp]. (3R)-3-Hydroxypalmitoyl-[acyl-carrier protein] <=> trans-Hexadec-2-enoyl-[acp] + H2O (R04544, EC 4.2.1.59). Catalysed by 3-hydroxyacyl-[acyl-carrier-protein] dehydratase: fabZ.
Acetyl-CoA <=> Malonyl-CoA. ATP + Acetyl-CoA + HCO3- <=> ADP + Orthophosphate + Malonyl-CoA (R00742, EC 6.4.1.2). Catalysed by acetyl-CoA carboxylase, biotin carboxylase subunit: accC (BS636_13380); acetyl-CoA carboxylase biotin carboxyl carrier protein: accB (BS636_13375).
Malonyl-CoA => Malonyl-[acyl-carrier protein]. Malonyl-CoA + Acyl-carrier protein <=> CoA + Malonyl-[acyl-carrier protein] (R01626, EC 2.3.1.39). Catalysed by [acyl-carrier-protein] S-malonyltransferase: fabD (BS636_01955).
(3R)-3-Hydroxyacyl-[acyl-carrier protein] <=> trans-2,3-Dehydroacyl-[acyl-carrier protein]. (3R)-3-Hydroxyacyl-[acyl-carrier protein] <=> trans-2,3-Dehydroacyl-[acyl-carrier protein] + H2O (R10208, EC 4.2.1.59). Catalysed by 3-hydroxyacyl-[acyl-carrier-protein] dehydratase: fabZ.
(3R)-3-Hydroxyoctadecanoyl-[acyl-carrier protein] <=> (2E)-Octadecenoyl-[acp]. (3R)-3-Hydroxyoctadecanoyl-[acyl-carrier protein] <=> (2E)-Octadecenoyl-[acp] + H2O (R07764, EC 2.3.1.-, 4.2.1.-). Catalysed by 3-hydroxyacyl-[acyl-carrier-protein] dehydratase: fabZ.

Modules complete in this genome
Fatty acid biosynthesis, elongation (M00083)
